Path2Models BMID000000140900: Propanoate metabolism
Organism: Hyphomicrobium denitrificans (strain ATCC 51888 / DSM 1869 / NCIB 11706 / TK 0415)
20 reactions and 28 genes.
The model assigns no subsystems; reactions are grouped by the KEGG pathway of their KEGG reaction, so a group may be only a fragment of its pathway. Arrows are two-way because the pipeline did not curate directions.

1. Acetyl-CoA:acetyl-CoA C-acetyltransferase (MNXR341_i), EC 2.3.1.16, 2.3.1.9
   CoA + acetoacetyl-CoA(4-) ⇌ 2 acetyl-CoA(4-)  (intracellular)
   Genes: Hden_1404 or Hden_2771
   KEGG R00238

2. malonyl-CoA carboxy-lyase (acetyl-CoA-forming) (MNXR3439_i), EC 4.1.1.9
   H(+) + malonyl-CoA(5-) ⇌ CO(2) + acetyl-CoA(4-)  (intracellular)
   Genes: Hden_1645
   KEGG R00233

3. Acetyl-CoA:propanoate CoA-transferase (MNXR8460_i), EC 2.8.3.1
   acetate + propionyl-CoA(4-) ⇌ acetyl-CoA(4-) + propionate  (intracellular)
   Genes: Hden_2747
   KEGG R00928

4. Acetyl-CoA:carbon-dioxide ligase (ADP-forming) (MNXR358_i), EC 6.4.1.2
   H(+) + malonyl-CoA(5-) + ADP + phosphate ⇌ acetyl-CoA(4-) + ATP + bicarbonate  (intracellular)
   Genes: Hden_0837 or Hden_0838 or Hden_2317 or Hden_3176
   KEGG R00742

5. Propanoyl-CoA:carbon-dioxide ligase (ADP-forming) (MNXR4384_i), EC 6.4.1.3
   H(+) + (S)-methylmalonyl-CoA(5-) + ADP + phosphate ⇌ ATP + bicarbonate + propionyl-CoA(4-)  (intracellular)
   Genes: Hden_1501 or Hden_2237
   KEGG R01859

6. propanoyl-CoA:phosphate propanoyltransferase (MNXR4501_i), EC 2.3.1.8, 2.3.1.n10
   CoA + propanoyl phosphate ⇌ propionyl-CoA(4-) + phosphate  (intracellular)
   Genes: Hden_2028 or Hden_2053
   KEGG R00921

7. Propionyladenylate:CoA propionyltransferase (MNXR5630_i), EC 6.2.1.1, 6.2.1.17
   H(+) + AMP + propionyl-CoA(4-) ⇌ CoA + propanoyl-AMP(1-)  (intracellular)
   Genes: Hden_3455
   KEGG R00926

8. ATP:propanoate adenylyltransferase (MNXR5887_i), EC 2.8.3.1, 6.2.1.1, 6.2.1.17
   H(+) + ATP + propionate ⇌ diphosphate(3-) + propanoyl-AMP(1-)  (intracellular)
   Genes: Hden_3455
   KEGG R01354

9. propanoyl-CoA:oxaloacetate C-propanoyltransferase (thioester-hydrolysing, 1-carboxyethyl-forming) (MNXR3444_i), EC 2.3.3.5, 4.1.3.31
   H2O + oxaloacetate + propionyl-CoA(4-) ⇌ H(+) + (2R,3S)-2-methylcitrate + CoA  (intracellular)
   Genes: Hden_0810
   KEGG R00931

10. lactoyl-CoA:propanoate CoA-transferase (MNXR14826_i), EC 2.8.3.1
   (S)-lactate + propionyl-CoA(4-) ⇌ lactoyl-CoA(4-) + propionate  (intracellular)
   Genes: Hden_2747
   KEGG R01449

11. ATP:propanoate phosphotransferase (MNXR4375_i), EC 2.7.2.1, 2.7.2.15
   ATP + propionate ⇌ propanoyl phosphate + ADP  (intracellular)
   Genes: Hden_2029 or Hden_2052
   KEGG R01353

12. 3-Oxopropanoate:NAD+ oxidoreductase (decarboxylating, CoA-acetylating) (MNXR3607_i), EC 1.2.1.-, 1.2.1.18, 1.2.1.27
   CoA + 3-oxopropanoate + NAD(+) ⇌ NADH(2-) + CO(2) + acetyl-CoA(4-)  (intracellular)
   Genes: MetaCyc_GIWL_985_MONOMER
   KEGG R00705

13. Acetoacetate carboxy-lyase (acetone-forming) (MNXR472_i), EC 4.1.1.4
   H(+) + acetoacetate ⇌ CO(2) + acetone  (intracellular)
   Genes: Hden_0804
   KEGG R01366

14. 3-Hydroxypropionyl-CoA hydro-lyase (MNXR4458_i), EC 4.2.1.116, 4.2.1.17
   H2O + acryloyl-CoA(4-) ⇌ 3-hydroxypropanoyl-CoA(4-)  (intracellular)
   Genes: Hden_1403
   KEGG R03045

15. L-Alanine:3-oxopropanoate aminotransferase (MNXR738_i), EC 2.6.1.18
   3-oxopropanoate + L-alanine zwitterion ⇌ beta-alanine zwitterion + pyruvate  (intracellular)
   Genes: Hden_0971 or Hden_0972 or MetaCyc_GIWL_982_MONOMER
   KEGG R00907

16. beta-alanine:2-oxoglutarate aminotransferase (MNXR32735_i), EC 2.6.1.19, 2.6.1.55
   3-oxopropanoate + L-glutamate ⇌ beta-alanine zwitterion + 2-oxoglutarate  (intracellular)
   Genes: Hden_0972 or Hden_0971 or MetaCyc_GIWL_983_MONOMER
   KEGG R00908

17. Succinate:CoA ligase (ADP-forming) (MNXR4958_i), EC 6.2.1.4, 6.2.1.5
   ADP + phosphate + succinyl-CoA(5-) ⇌ CoA + succinate(2-) + ATP  (intracellular)
   Genes: Hden_3228 or Hden_3229
   KEGG R00405

18. Succinate:CoA ligase (GDP-forming) (MNXR55927_i), EC 6.2.1.4
   H(+) + CoA + succinate(2-) + GTP ⇌ GDP(2-) + phosphate + succinyl-CoA(5-)  (intracellular)
   Genes: Hden_3228 or Hden_3229
   KEGG R00432

19. (R)-Methylmalonyl-CoA CoA-carbonylmutase (MNXR3604_i), EC 5.4.99.2
   succinyl-CoA(5-) ⇌ (R)-methylmalonyl-CoA(5-)  (intracellular)
   Genes: Hden_2554 or Hden_2560
   KEGG R00833

20. Methylmalonyl-CoA epimerase (MNXR3601_i), EC 5.1.99.1
   (R)-methylmalonyl-CoA(5-) ⇌ (S)-methylmalonyl-CoA(5-)  (intracellular)
   Genes: Hden_1926
   KEGG R02765

Genes: Hden_3228, Hden_3229, Hden_1404, Hden_2771, Hden_0804, Hden_2554, Hden_2560, Hden_1926, Hden_1501, Hden_2237, Hden_1403, Hden_1645, Hden_0971, Hden_0972, MetaCyc_GIWL_982_MONOMER, MetaCyc_GIWL_983_MONOMER, Hden_2747, Hden_0837, Hden_0838, Hden_2317, Hden_3176, Hden_2028, Hden_2053, Hden_3455, Hden_2029, Hden_2052, Hden_0810, MetaCyc_GIWL_985_MONOMER